# Acarbose and validamycin biosynthesis - Streptococcus iniae ISET0901
KEGG pathway siq00525
Organism: Streptococcus iniae ISET0901 (Prokaryotes > Bacteria > Bacilli > Streptococcus)
Genes are placed on KEGG's reference pathway by orthology. The organism may not use every step.
Class: Metabolism > Biosynthesis of other secondary metabolites

[Reactions]
  D-Glucose 1-phosphate => dTDP-glucose. dTTP + D-Glucose 1-phosphate <=> Diphosphate + dTDP-glucose (R02328, EC 2.7.7.24). Catalysed by glucose-1-phosphate thymidylyltransferase: DQ08_03685.
  dTDP-glucose => dTDP-4-oxo-6-deoxy-D-glucose. dTDP-glucose <=> dTDP-4-oxo-6-deoxy-D-glucose + H2O (R06513, EC 4.2.1.46). Catalysed by dTDP-glucose 4,6-dehydratase: DQ08_03695.
